Methionine metabolism in Pseudomonas aeruginosa UCBPP-PA14
Subsystem of iPau21_Payne2021 (morganskim2/GEMCM_2026), a genome-scale metabolic model of Pseudomonas aeruginosa UCBPP-PA14. It holds 7 reactions and 7 genes.

reaction | equation | compartment | EC | gene rule | PMID
rxn01303: Homoserine O trans acetylase | Acetyl-CoA + L-Homoserine → CoA + O-Acetyl-L-homoserine | default | 2.3.1.31 | metX | -
rxn00950: cystathionine b-lyase reversible | H2O + Cystathionine → NH3 + Pyruvate + Homocysteine | default | 4.4.1.8 | PA14_05230 | -
rxn00141: Adenosylhomocysteinase | H2O + S-Adenosyl-homocysteine ⇌ Homocysteine + Adenosine | default | 3.3.1.1 | sahH | -
rxn03052: 5 methyltetrahydropteroyltriglutamate homocysteine S methyltransferase | Homocysteine + 5-Methyltetrahydropteroyltri-L-glutamate ⇌ L-Methionine + Tetrahydropteroyltri-L-glutamate | default | 2.1.1.14 | metE | -
rxn00126: Methionine adenosyltransferase | H2O + ATP + L-Methionine → Phosphate + PPi + S-Adenosyl-L-methionine + H+ | default | 2.5.1.6 | metK | -
rxn00127: Adenosylmethionine decarboxylase | S-Adenosyl-L-methionine + H+ → CO2 + S-Adenosylmethioninamine | default | 4.1.1.50 | speD | -
rxn06077: L-methionine-S-oxide reductase (trdrd) | H2O + L-Methionine + trdox ⇌ L-Methionine S-oxide + trdrd | default | 1.8.4.13, 1.8.4.14 | msrA | -